Glyoxylate and dicarboxylate metabolism in Bacteroides fluxus (metagenomic species pangenome msp_0336)
Subsystem of Gut microbiome atlas model msp_0336, a genome-scale metabolic model of Bacteroides fluxus (metagenomic species pangenome msp_0336). It holds 9 reactions.
The model file names no subsystems; reactions are grouped by the subsystem or pathway that their identifiers have in BiGG, VMH, KEGG or MetaCyc, so a group may be only a fragment of its pathway.

- 4-Hydroxy-2-oxoglutarate → Pyruvate + Glyoxalate in the cytosol. 4-Hydroxy-2-oxoglutarate glyoxylate-lyase (EC 4.1.3.16, 4.1.1.3, 4.1.2.14), no gene assigned.
- NADH + Glyoxalate + H+ → NAD + Glycolate in the cytosol. Glycolate:NAD+ oxidoreductase (EC 1.1.1.26, 1.1.1.29), no gene assigned.
- O2 + Glycolate → H2O2 + Glyoxalate in the cytosol. (S)-2-Hydroxy-acid:oxygen 2-oxidoreductase (EC 1.1.3.15), no gene assigned.
- H2O + 10-Formyltetrahydrofolate → Formate + H+ + Tetrahydrofolate in the cytosol. 10-Formyltetrahydrofolate amidohydrolase (EC 3.5.1.10), no gene assigned.
- NAD + Formate → NADH + CO2 in the cytosol. Formate:NAD+ oxidoreductase (EC 1.2.1.2), no gene assigned.
- NAD + Glycine + Tetrahydrofolate ⇌ NADH + CO2 + NH3 + 5-10-Methylenetetrahydrofolate in the cytosol. glycine synthase (EC 2.1.2.10), no gene assigned.
- H2O + 2-Phosphoglycolate → Phosphate + H+ + Glycolate in the cytosol. 2-Phosphoglycolate phosphohydrolase (EC 3.1.3.18), no gene assigned.
- NAD + 1,2-Ethanediol ⇌ NADH + H+ + Glycolaldehyde in the cytosol. Glycol:NAD+ oxidoreductase (EC 1.1.1.77), no gene assigned.
- H2O + NAD + Glycolaldehyde → NADH + 2 H+ + Glycolate in the cytosol. glycolaldehyde:NAD+ oxidoreductase (EC 1.2.1.21), no gene assigned.